One subsystem of AGORA2 Blautia nov ERR1022424, a genome-scale metabolic model of Blautia nov ERR1022424, version 2.01: 4 reactions and 3 genes.

- Dimethylallyl diphosphate + Isopentenyl diphosphate → Geranyl diphosphate + Diphosphate in the cytosol. Dimethylallyltranstransferase (EC 2.5.1.1), encoded by unknown genes and ERR1022424.contigs.RAST.CDS.3069.
- Geranyl diphosphate + Isopentenyl diphosphate → Farnesyl diphosphate + Diphosphate in the cytosol. Geranyltranstransferase (EC 2.5.1.10), encoded by ERR1022424.contigs.RAST.CDS.3069 and unknown genes.
- Farnesyl diphosphate + Isopentenyl diphosphate → 2-trans,6-trans,10-trans-geranylgeranyl diphosphate(3-) + Diphosphate in the cytosol. Farnesyltranstransferase (EC 2.5.1.29), encoded by ERR1022424.contigs.RAST.CDS.515.
- Farnesyl diphosphate + Isopentenyl diphosphate → Diphosphate + trans,trans,cis-Geranylgeranyl diphosphate in the cytosol. Farnesyltranstransferase (Trans, Trans, Cis-Geranylgeranyl Diphosphate-Generating) (EC 2.5.1.-), encoded by ERR1022424.contigs.RAST.CDS.4048.

Subsystem: Cholesterol metabolism